Pentose phosphate pathway in Listeria monocytogenes serotype 1/2a str. 08-7669
Subsystem of 1196186.3 (emmamglass/PATHGENN), a genome-scale metabolic model of Listeria monocytogenes serotype 1/2a str. 08-7669. It holds 19 reactions and 48 genes.
The model file names no subsystems; reactions are grouped by the subsystem or pathway that their identifiers have in BiGG, VMH, KEGG or MetaCyc, so a group may be only a fragment of its pathway.
Gene identifiers with a prefix, such as lmn:LM5578_0025, appear to be sequence matches in KEGG and can belong to other species.

- Glycerate + ATP <=> ADP + H+ + 2-Phospho-D-glycerate in the cytosol. ATP:(R)-glycerate 2-phosphotransferase (EC 2.7.1.-, 2.7.1.165, 2.7.1.31), encoded by lmn:LM5578_0025 or lmn:LM5578_0123 or caer:CSV91_07250.
- D-arabino-6-Phospho-hex-3-ulose <=> 6-O-phosphonato-beta-D-fructofuranose in the cytosol. D-Arabino-Hex-3-Ulose-6-Phosphate Isomerase (EC 5.3.1.27), encoded by ciu:G4D55_20120 or jeo:JMA_08730.
- D-Xylulose5-phosphate + D-Erythrose4-phosphate <=> Glyceraldehyde3-phosphate + 6-O-phosphonato-beta-D-fructofuranose in the cytosol. D-Fructose 6-phosphate:D-glyceraldehyde-3-phosphate glycolaldehyde transferase (EC 2.2.1.1), encoded by lmn:LM5578_1114 or lmo:lmo2660 or lmn:LM5578_0377 or lmn:LM5578_1443 or lmo:lmo1033 or apv:Apar_0129.
- alpha-D-Ribose 5-phosphate + D-Xylulose5-phosphate <=> Sedoheptulose7-phosphate + Glyceraldehyde3-phosphate in the cytosol. Transketolase (EC 2.2.1.1), encoded by lmn:LM5578_1114 or lmo:lmo2660 or lmn:LM5578_0377 or lmn:LM5578_1443 or lmo:lmo1033 or apv:Apar_0129.
- Glyceraldehyde3-phosphate + Sedoheptulose7-phosphate <=> D-fructose-6-phosphate + D-Erythrose4-phosphate in the cytosol. Transaldolase (EC 2.2.1.2), encoded by lmo:lmo0343 or carn:FPV25_01390 or lmo:lmo2743 or aoe:Clos_2596.
- 2-Keto-3-deoxy-6-phosphogluconate <=> Pyruvate + Glyceraldehyde3-phosphate in the cytosol. 2-Dehydro-3-Deoxy-D-Gluconate-6-Phosphate D-Glyceraldehyde-3-Phosphate-Lyase (EC 4.1.2.-, 4.1.2.14), encoded by lmr:LMR479A_2079 or lsg:lse_2550.
- deoxyribose-5-phosphate <=> Acetaldehyde + Glyceraldehyde3-phosphate in the cytosol. 2-Deoxy-D-Ribose-5-Phosphate Acetaldehyde-Lyase (D-Glyceraldehyde-3-Phosphate-Forming) (EC 4.1.2.4), encoded by lmn:LM5578_2197.
- D-Ribose + ATP <=> ADP + H+ + ribose-5-phosphate in the cytosol. Ribokinase (EC 2.7.1.15), encoded by pvl:AOB99_08105 or sera:Ser39006_001455 or mbj:KQ51_01759 or pmai:CF386_10705.
- ribose-5-phosphate <=> D-Ribulose5-phosphate in the cytosol. 5-phosphoribose isomerase (EC 5.3.1.6), encoded by lmn:LM5578_0816 or twi:Thewi_0157 or lmo:lmo0345 or lmo:lmo2662 or lmn:LM5578_1057 or lmn:LM5578_0521 or lmom:IJ09_11365.
- D-Ribulose5-phosphate <=> D-Xylulose5-phosphate in the cytosol. Erythrose-4-Phosphate Epimerase (EC 5.1.3.1), encoded by lmn:LM5578_0201 or cml:BN424_1535 or lmn:LM5578_0522 or lmo:lmo2661 or lmo:lmo0735 or lmn:LM5578_2020 or lmn:LM5578_0528.
- 6-Phospho-D-gluconate + NADP <=> NADPH + CO2 + D-Ribulose5-phosphate in the cytosol. Phosphogluconate Dehydrogenase (Decarboxylating) (EC 1.1.1.351, 1.1.1.44), encoded by snu:SPNA45_01674 or mkr:MKOR_00050 or lmo:lmo1376.
- ATP + ribose-5-phosphate <=> PRPP + AMP + H+ in the cytosol. 5-phosphoribose pyrophosphorylase (EC 2.7.6.1), encoded by lmo:lmo0509 or lmo:lmo0199.
- Ribose 1-phosphate <=> alpha-D-Ribose 5-phosphate in the cytosol. Phosphoglucomutase (EC 5.4.2.2, 5.4.2.7), encoded by salx:SALLE_v1c03860 or lmn:LM5578_2670 or lmo:lmo1954.
- deoxyribose-1-phosphate <=> deoxyribose-5-phosphate in the cytosol. 2-Deoxy-D-ribose 1-phosphate 1,5-phosphomutase (EC 5.4.2.7), encoded by lmo:lmo1954.
- deoxyribose-5-phosphate + ADP + H+ <=> Thyminose + ATP in the cytosol. Deoxyribokinase (EC 2.7.1.15), encoded by pvl:AOB99_08105 or sera:Ser39006_001455 or mbj:KQ51_01759 or pmai:CF386_10705.
- NADP + beta-D-Glucose 6-phosphate <=> 6-phospho-D-glucono-1-5-lactone + NADPH + H+ in the cytosol. 6-phosphoglucose dehydrogenase (EC 1.1.1.49), encoded by lmn:LM5578_2179.
- H2O + 6-phospho-D-glucono-1-5-lactone <=> H+ + 6-Phospho-D-gluconate in the cytosol. 6-Phosphogluconolactonase (EC 3.1.1.31), encoded by lmn:LM5578_0586.
- GLCN + ATP <=> ADP + H+ + 6-Phospho-D-gluconate in the cytosol. Gluconokinase (EC 2.7.1.12), encoded by lmo:lmo2712.
- 2-keto-3-deoxygluconate + ATP <=> 2-Dehydro-3-deoxy-D-galactonate 6-phosphate + ADP + H+ in the cytosol. ATP:2-dehydro-3-deoxy-D-gluconate 6-phosphotransferase (EC 2.7.1.45), encoded by sulz:C1J03_17390.